Pathway: Nitrotoluene degradation - Klebsiella sp. M5al
KEGG pathway klm00633
Organism: Klebsiella sp. M5al (Prokaryotes > Bacteria > Enterobacteria > Klebsiella)
Genes are placed on KEGG's reference pathway by orthology. The organism may not use every step.
Only part of this genome's gene assignments is listed here.
Class: Metabolism > Xenobiotics biodegradation and metabolism

Reactions:
  Trinitrotoluene => 4-Hydroxylamino-2,6-dinitrotoluene. Trinitrotoluene + 2 NADPH + 2 H+ <=> 4-Hydroxylamino-2,6-dinitrotoluene + 2 NADP+ + H2O (R08014, EC 1.-.-.-). Catalysed by nitroreductase / dihydropteridine reductase: BWI76_07455.
  Trinitrotoluene => 4-Hydroxylamino-2,6-dinitrotoluene. Trinitrotoluene + 2 NADH + 2 H+ <=> 4-Hydroxylamino-2,6-dinitrotoluene + 2 NAD+ + H2O (R08017, EC 1.-.-.-). Catalysed by nitroreductase / dihydropteridine reductase: BWI76_07455.
  Trinitrotoluene => 2-Hydroxylamino-4,6-dinitrotoluene. Trinitrotoluene + 2 NADH + 2 H+ <=> 2-Hydroxylamino-4,6-dinitrotoluene + 2 NAD+ + H2O (R08042, EC 1.-.-.-). Catalysed by nitroreductase / dihydropteridine reductase: BWI76_07455.
